A KEGG organism pathway
Organism: Helicobacter pylori v225d (Prokaryotes > Bacteria > Campylobacterota > Helicobacter)
Derived from the reference map by orthology, which does not show that the pathway is active here.
Only part of this genome's gene assignments is listed here.

## Reaction sequence 1
1. L-Serine <=> O-Acetyl-L-serine. L-Serine + Acetyl-CoA <=> O-Acetyl-L-serine + CoA (R00586, EC 2.3.1.30). Catalysed by serine O-acetyltransferase: cysE (HPV225_1244).
2. O-Acetyl-L-serine + Hydrogen sulfide => L-Cysteine. O-Acetyl-L-serine + Hydrogen sulfide <=> L-Cysteine + Acetate (R00897, EC 2.5.1.47). Catalysed by cysteine synthase: HPV225_0116.

## Reaction sequence 2 (genes listed for only part of it)
1. L-Aspartate => 4-Phospho-L-aspartate. ATP + L-Aspartate <=> ADP + 4-Phospho-L-aspartate (R00480, EC 2.7.2.4). Catalysed by aspartate kinase: HPV225_1262.
2. 4-Phospho-L-aspartate => L-Aspartate 4-semialdehyde. L-Aspartate 4-semialdehyde + Orthophosphate + NADP+ <=> 4-Phospho-L-aspartate + NADPH + H+ (R02291, EC 1.2.1.11). Catalysed by aspartate-semialdehyde dehydrogenase: asd (HPV225_1217).
3. L-Aspartate 4-semialdehyde <=> L-Homoserine. L-Homoserine + NAD+ <=> L-Aspartate 4-semialdehyde + NADH + H+ (R01773, EC 1.1.1.3). Catalysed by homoserine dehydrogenase: HPV225_0841. Alternatively: L-Homoserine + NADP+ <=> L-Aspartate 4-semialdehyde + NADPH + H+ (R01775, EC 1.1.1.3). Catalysed by homoserine dehydrogenase: HPV225_0841.
4. L-Homoserine <=> O-Succinyl-L-homoserine. Reaction R01777.
5. O-Succinyl-L-homoserine => L-Cystathionine. Reaction R03260.
6. From the product of step 3: L-Homoserine => O-Phospho-L-homoserine. ATP + L-Homoserine <=> ADP + O-Phospho-L-homoserine (R01771, EC 2.7.1.39). Catalysed by homoserine kinase: thrB (HPV225_0418).
7. O-Phospho-L-homoserine => L-Cystathionine. Reaction R13363.
8. L-Cystathionine => L-Homocysteine. L-Cystathionine + H2O <=> L-Homocysteine + Ammonia + Pyruvate (R01286, EC 4.4.1.13). Catalysed by cysteine-S-conjugate beta-lyase: HPV225_0115.
9. L-Homocysteine => L-Methionine. Reaction R00946 or R04405.

## Reaction sequence 3 (genes listed for only part of it)
1. L-Methionine => S-Adenosyl-L-methionine. Orthophosphate + Diphosphate + S-Adenosyl-L-methionine <=> ATP + L-Methionine + H2O (R00177, EC 2.5.1.6). Catalysed by S-adenosylmethionine synthetase: metK (HPV225_0211).
2. S-Adenosyl-L-methionine => S-Adenosyl-L-homocysteine. S-Adenosyl-L-methionine + DNA cytosine <=> S-Adenosyl-L-homocysteine + 5-Methylcytosine in DNA (R04858, EC 2.1.1.37). Catalysed by DNA (cytosine-5)-methyltransferase 1: HPV225_0057, dcm (HPV225_0482), dcm (HPV225_1142).
3. S-Adenosyl-L-homocysteine => L-Homocysteine. Reaction R00192.
4. L-Serine + L-Homocysteine => L-Cystathionine. Reaction R01290.

## Further reactions
S-Adenosylmethioninamine => 5'-Methylthioadenosine. S-Adenosylmethioninamine + Putrescine <=> 5'-Methylthioadenosine + Spermidine (R01920, EC 2.5.1.16). Catalysed by spermidine synthase: HPV225_0851.
5'-Methylthioadenosine => 5-Methylthio-D-ribose. 5'-Methylthioadenosine + H2O <=> Adenine + 5-Methylthio-D-ribose (R01401, EC 3.2.2.9). Catalysed by adenosylhomocysteine/aminodeoxyfutalosine nucleosidase: mtnN (HPV225_0097).
S-Adenosyl-L-homocysteine => S-Ribosyl-L-homocysteine. S-Adenosyl-L-homocysteine + H2O <=> S-Ribosyl-L-homocysteine + Adenine (R00194, EC 3.2.2.9). Catalysed by adenosylhomocysteine/aminodeoxyfutalosine nucleosidase: mtnN.
S-Ribosyl-L-homocysteine => L-Homocysteine. S-Ribosyl-L-homocysteine <=> (S)-4,5-Dihydroxypentane-2,3-dione + L-Homocysteine (R01291, EC 4.4.1.21). Catalysed by S-ribosylhomocysteine lyase: HPV225_0114.
2-Oxobutanoate <=> (S)-2-Aminobutanoate. (S)-2-Aminobutanoate + 2-Oxoglutarate <=> 2-Oxobutanoate + L-Glutamate (R10991, EC 2.6.1.42). Catalysed by branched-chain amino acid aminotransferase: ilvE (HPV225_1547).
L-Cysteine <=> Pyruvate. L-Cysteine + H2O <=> Hydrogen sulfide + Pyruvate + Ammonia (R00782, EC 4.4.1.13). Catalysed by cysteine-S-conjugate beta-lyase: HPV225_0115.
3-Sulfino-L-alanine => 3-Sulfinylpyruvate. 3-Sulfino-L-alanine + 2-Oxoglutarate <=> 3-Sulfinylpyruvate + L-Glutamate (R02619, EC 2.6.1.1). Catalysed by aspartate aminotransferase: HPV225_0679.
L-Cysteine <=> Mercaptopyruvate. L-Cysteine + 2-Oxoglutarate <=> Mercaptopyruvate + Glutamate (R00896, EC 2.6.1.1). Catalysed by aspartate aminotransferase: HPV225_0679.
L-Cysteate <=> 3-Sulfopyruvate. L-Cysteate + 2-Oxoglutarate <=> 3-Sulfopyruvate + L-Glutamate (R02433, EC 2.6.1.1). Catalysed by aspartate aminotransferase: HPV225_0679.
L-Cystine => Thiocysteine. L-Cystine + H2O <=> Pyruvate + Ammonia + Thiocysteine (R02408, EC 4.4.1.13). Catalysed by cysteine-S-conjugate beta-lyase: HPV225_0115.
L-Serine => Dehydroalanine. L-Serine <=> Dehydroalanine + H2O (R00590, EC 4.3.1.17). Catalysed by L-serine dehydratase: sdaA (HPV225_0145).
3-Phosphonooxypyruvate <=> 3-Phospho-D-glycerate. 3-Phospho-D-glycerate + NAD+ <=> 3-Phosphonooxypyruvate + NADH + H+ (R01513, EC 1.1.1.95). Catalysed by D-3-phosphoglycerate dehydrogenase / 2-oxoglutarate reductase: serA (HPV225_1072).
O-Phospho-L-serine => L-Cysteine. O-Phospho-L-serine + Hydrogen sulfide <=> L-Cysteine + Orthophosphate (R07274, EC 2.5.1.47). Catalysed by cysteine synthase: HPV225_0116.

Name of this pathway: Cysteine and methionine metabolism - Helicobacter pylori v225d
KEGG pathway hpv00270
Class: Metabolism > Amino acid metabolism

## Modules complete in this genome
Cysteine biosynthesis, serine => cysteine (M00021)
